# Selenocompound metabolism - Leclercia sp. Colony189
KEGG pathway ler00450
Organism: Leclercia sp. Colony189 (Prokaryotes > Bacteria > Enterobacteria > Leclercia)
The steps and any description are KEGG's general ones. This genome's genes are matched to them by orthology.
Class: Metabolism > Metabolism of other amino acids

[Reactions]
  L-Selenocysteine => L-Alanine + Hydrogen selenide. L-Selenocysteine + Reduced acceptor <=> Hydrogen selenide + L-Alanine + Acceptor (R03599, EC 4.4.1.16). Catalysed by cysteine desulfurase / selenocysteine lyase: sufS (GNG29_09695).
  Hydrogen selenide => Selenophosphoric acid. ATP + Hydrogen selenide + H2O <=> AMP + Selenophosphoric acid + Orthophosphate (R03595, EC 2.7.9.3). Catalysed by selenide, water dikinase: selD (GNG29_09340).
  L-Seryl-tRNA(Sec) + Selenophosphoric acid => L-Selenocysteinyl-tRNA(Sec). L-Seryl-tRNA(Sec) + Selenophosphoric acid <=> L-Selenocysteinyl-tRNA(Sec) + Orthophosphate (R08219, EC 2.9.1.1). Catalysed by L-seryl-tRNA(Ser) seleniumtransferase: GNG29_00640, GNG29_02610.
  Selenate => Adenylyl selenate. ATP + Selenate <=> Diphosphate + Adenylyl selenate (R04929, EC 2.7.7.4). Catalysed by sulfate adenylyltransferase subunit 1: cysN (GNG29_18260); sulfate adenylyltransferase subunit 2: cysD (GNG29_18265).
  L-Selenocysteine => L-Selenocystathionine. O-Phosphorylhomoserine + L-Selenocysteine <=> L-Selenocystathionine + Orthophosphate (R04944, EC 2.5.1.48). Catalysed by cystathionine gamma-synthase: metB (GNG29_22425).
  L-Selenocystathionine => Selenohomocysteine. L-Selenocystathionine + H2O <=> Selenohomocysteine + Ammonia + Pyruvate (R04941, EC 4.4.1.13). Catalysed by cysteine-S-conjugate beta-lyase: metC (GNG29_19265); cysteine-S-conjugate beta-lyase: GNG29_10080.
  Selenohomocysteine => L-Selenomethionine. Selenohomocysteine + 5-Methyltetrahydropteroyltri-L-glutamate <=> L-Selenomethionine + Tetrahydropteroyltri-L-glutamate (R09365, EC 2.1.1.13, 2.1.1.14). Catalysed by 5-methyltetrahydrofolate--homocysteine methyltransferase: metH (GNG29_01070); 5-methyltetrahydropteroyltriglutamate--homocysteine methyltransferase: GNG29_11735, metE (GNG29_21985).
  L-Selenomethionine => Selenomethionyl-tRNA(Met). ATP + L-Selenomethionine + tRNA(Met) <=> AMP + Diphosphate + Selenomethionyl-tRNA(Met) (R04773, EC 6.1.1.10). Catalysed by methionyl-tRNA synthetase: metG (GNG29_15180).
  L-Selenocysteine => L-Selenocystathionine. O-Succinyl-L-homoserine + L-Selenocysteine <=> L-Selenocystathionine + Succinate (R04946, EC 2.5.1.48). Catalysed by cystathionine gamma-synthase: metB.
  Selenate => Selenite. Selenite + H2O + Ferricytochrome c <=> Selenate + Ferrocytochrome c (R07229, EC 1.97.1.9). Catalysed by Tat-targeted selenate reductase subunit YnfE: GNG29_10510.
  Selenite => Hydrogen selenide. Hydrogen selenide + 3 NADP+ + 3 H2O <=> Selenite + 3 NADPH + 5 H+ (R03596, EC 1.8.1.9). Catalysed by thioredoxin reductase (NADPH): trxB (GNG29_07645).
  Methylselenic acid => Methaneselenol. 2 NADPH + 2 H+ + Methylselenic acid <=> 2 NADP+ + 2 H2O + Methaneselenol (R09372, EC 1.8.1.9). Catalysed by thioredoxin reductase (NADPH): trxB.
